flavin biosynthesis III (fungi) in Flagellimonas algicola
Subsystem of Allomuricauda_algicola (AuReMe/HoloInteract), a genome-scale metabolic model of Flagellimonas algicola. It holds 6 reactions and 6 genes.

1. 3,4-dihydroxy-2-butanone-4-phosphate synthase
   D-ribulose 5-phosphate → H+ + formate + 1-deoxy-L-glycero-tetrulose 4-phosphate  (cytosol)
   Genes: FGG15_RS04065

2. 6,7-dimethyl-8-ribityllumazine synthase
   5-amino-6-(D-ribitylamino)uracil + 1-deoxy-L-glycero-tetrulose 4-phosphate → H+ + 6,7-dimethyl-8-(1-D-ribityl)lumazine + phosphate + 2 H2O  (cytosol)
   Genes: FGG15_RS05980

3. riboflavin synthase
   2 6,7-dimethyl-8-(1-D-ribityl)lumazine + H+ → 5-amino-6-(D-ribitylamino)uracil + riboflavin  (cytosol)
   Genes: (FGG15_RS13610) or (FGG15_RS05975)

4. bifunctional riboflavin kinase/FAD synthetase
   ATP + riboflavin → FMN + ADP + H+  (cytosol)
   Genes: FGG15_RS10865

5. bifunctional riboflavin kinase/FAD synthetase
   FMN + ATP + H+ ⇌ FAD + diphosphate  (cytosol)
   Genes: FGG15_RS10865

6. 2,5-diamino-6-(5-phosphoribitylamino)pyrimidin-4(3H)-one deaminase
   H+ + 2,5-diamino-6-(5-phospho-D-ribitylamino)pyrimidin-4(3H)-one + H2O → 5-amino-6-(5-phospho-D-ribitylamino)uracil + ammonium  (cytosol)
   Genes: FGG15_RS04575

Genes: FGG15_RS04065, FGG15_RS10865, FGG15_RS05980, FGG15_RS13610, FGG15_RS05975, FGG15_RS04575